# Inositol phosphate metabolism - Ralstonia pickettii 12D
KEGG pathway rpf00562
Organism: Ralstonia pickettii 12D (Prokaryotes > Bacteria > Betaproteobacteria > Ralstonia)
Derived from the reference map by orthology, which does not show that the pathway is active here.
Class: Metabolism > Carbohydrate metabolism

[Reactions]
* 1D-myo-Inositol 3-phosphate => myo-Inositol. 1D-myo-Inositol 3-phosphate + H2O <=> myo-Inositol + Orthophosphate (R01187, EC 3.1.3.25). Catalysed by myo-inositol-1(or 4)-monophosphatase: Rpic12D_1095.
* 1-Phosphatidyl-D-myo-inositol => Inositol 1-phosphate. 1-Phosphatidyl-D-myo-inositol + H2O <=> Inositol 1-phosphate + 1,2-Diacyl-sn-glycerol (R03332, EC 3.1.4.3). Catalysed by phospholipase C: Rpic12D_0182, Rpic12D_2640, Rpic12D_3537.
* Inositol 1-phosphate => myo-Inositol. Inositol 1-phosphate + H2O <=> myo-Inositol + Orthophosphate (R01185, EC 3.1.3.25). Catalysed by myo-inositol-1(or 4)-monophosphatase: Rpic12D_1095.
* 3-Oxopropanoate => Acetyl-CoA. 3-Oxopropanoate + CoA + NAD+ <=> Acetyl-CoA + CO2 + NADH + H+ (R00705, EC 1.2.1.18, 1.2.1.27). Catalysed by malonate-semialdehyde dehydrogenase (acetylating) / methylmalonate-semialdehyde dehydrogenase: Rpic12D_4088, Rpic12D_4384.
* 3-Oxopropanoate => Acetyl-CoA. 3-Oxopropanoate + CoA + NADP+ <=> Acetyl-CoA + CO2 + NADPH + H+ (R00706, EC 1.2.1.18). Catalysed by malonate-semialdehyde dehydrogenase (acetylating) / methylmalonate-semialdehyde dehydrogenase: Rpic12D_4088, Rpic12D_4384.
* Glycerone phosphate => D-Glyceraldehyde 3-phosphate. D-Glyceraldehyde 3-phosphate <=> Glycerone phosphate (R01015, EC 5.3.1.1). Catalysed by triosephosphate isomerase (TIM): Rpic12D_1893.
* myo-Inositol 4-phosphate => myo-Inositol. myo-Inositol 4-phosphate + H2O <=> myo-Inositol + Orthophosphate (R01186, EC 3.1.3.25). Catalysed by myo-inositol-1(or 4)-monophosphatase: Rpic12D_1095.
